Biosynthesis of amino acids - Citrifermentans bemidjiense
KEGG pathway gbm01230
Organism: Citrifermentans bemidjiense (Prokaryotes > Bacteria > Thermodesulfobacteriota > Citrifermentans)
Projected from a reference pathway through KEGG orthologs, so not all of it need apply to this organism.
Class: Pathway map

This map presents a modular architecture of the biosynthesis pathways of twenty amino acids, which may be viewed as consisting of the core part and its extensions. The core part is the KEGG module for conversion of three-carbon compounds from glyceraldehyde-3P to pyruvate, together with the pathways around serine and glycine. This KEGG module is the most conserved one in the KEGG MODULE database and is found in almost all the completely sequenced genomes. The extensions are the pathways containing the reaction modules RM001, RM033, RM032, and RM002 for biosynthesis of branched-chain amino acids (left) and basic amino acids (bottom), and the pathways for biosynthesis of histidine and aromatic amino acids (top right). It is interesting to note that the so-called essential amino acids that cannot be synthesized in human and other organisms generally appear in these extensions. Furthermore, the bottom extension of basic amino acids appears to be most divergent containing multiple pathways for lysine biosynthesis and multiple gene sets for arginine biosynthesis.

[Valine/isoleucine biosynthesis, pyruvate => valine / 2-oxobutanoate => isoleucine (module M00019, complete in this genome)]
(1) Pyruvate => (S)-2-Acetolactate. (S)-2-Acetolactate + CO2 <=> 2 Pyruvate (R00226, EC 2.2.1.6). Catalysed by acetolactate synthase I/II/III large subunit: ilvB (Gbem_2746); acetolactate synthase I/III small subunit: ilvN (Gbem_2745).
(2) (S)-2-Acetolactate <=> 3-Hydroxy-3-methyl-2-oxobutanoic acid (R05071, EC 1.1.1.86). Catalysed by ketol-acid reductoisomerase: ilvC (Gbem_2758).
(3) 3-Hydroxy-3-methyl-2-oxobutanoic acid => (R)-2,3-Dihydroxy-3-methylbutanoate. (R)-2,3-Dihydroxy-3-methylbutanoate + NADP+ <=> 3-Hydroxy-3-methyl-2-oxobutanoic acid + NADPH + H+ (R04440, EC 1.1.1.86). Catalysed by ketol-acid reductoisomerase: ilvC.
  Alternative to steps 2-3: (S)-2-Acetolactate => (R)-2,3-Dihydroxy-3-methylbutanoate. (R)-2,3-Dihydroxy-3-methylbutanoate + NADP+ <=> (S)-2-Acetolactate + NADPH + H+ (R04439, EC 1.1.1.86). Catalysed by ketol-acid reductoisomerase: ilvC.
(4) (R)-2,3-Dihydroxy-3-methylbutanoate => 3-Methyl-2-oxobutanoic acid. (R)-2,3-Dihydroxy-3-methylbutanoate <=> 3-Methyl-2-oxobutanoic acid + H2O (R04441, EC 4.2.1.9). Catalysed by dihydroxy-acid dehydratase: ilvD (Gbem_2747).
(5) 3-Methyl-2-oxobutanoic acid <=> L-Valine. L-Valine + 2-Oxoglutarate <=> 3-Methyl-2-oxobutanoic acid + L-Glutamate (R01214, EC 2.6.1.42). Catalysed by branched-chain amino acid aminotransferase: ilvE (Gbem_0572).
(6) New starting compound: 2-Oxobutanoate => (S)-2-Aceto-2-hydroxybutanoate. Pyruvate + 2-Oxobutanoate <=> (S)-2-Aceto-2-hydroxybutanoate + CO2 (R08648, EC 2.2.1.6). Catalysed by acetolactate synthase I/II/III large subunit: ilvB; acetolactate synthase I/III small subunit: ilvN.
(7) (S)-2-Aceto-2-hydroxybutanoate <=> (R)-3-Hydroxy-3-methyl-2-oxopentanoate (R05069, EC 1.1.1.86). Catalysed by ketol-acid reductoisomerase: ilvC.
(8) (R)-3-Hydroxy-3-methyl-2-oxopentanoate => (R)-2,3-Dihydroxy-3-methylpentanoate. (R)-2,3-Dihydroxy-3-methylpentanoate + NADP+ <=> (R)-3-Hydroxy-3-methyl-2-oxopentanoate + NADPH + H+ (R05068, EC 1.1.1.86). Catalysed by ketol-acid reductoisomerase: ilvC.
(9) (R)-2,3-Dihydroxy-3-methylpentanoate => (S)-3-Methyl-2-oxopentanoic acid. (R)-2,3-Dihydroxy-3-methylpentanoate <=> (S)-3-Methyl-2-oxopentanoic acid + H2O (R05070, EC 4.2.1.9). Catalysed by dihydroxy-acid dehydratase: ilvD.
(10) (S)-3-Methyl-2-oxopentanoic acid <=> L-Isoleucine. L-Isoleucine + 2-Oxoglutarate <=> (S)-3-Methyl-2-oxopentanoic acid + L-Glutamate (R02199, EC 2.6.1.42). Catalysed by branched-chain amino acid aminotransferase: ilvE.

[Lysine biosynthesis, DAP aminotransferase pathway, aspartate => lysine (module M00527, complete in this genome)]
(1) L-Aspartate => 4-Phospho-L-aspartate. ATP + L-Aspartate <=> ADP + 4-Phospho-L-aspartate (R00480, EC 2.7.2.4). Catalysed by aspartate kinase: Gbem_1264.
(2) 4-Phospho-L-aspartate => L-Aspartate 4-semialdehyde. L-Aspartate 4-semialdehyde + Orthophosphate + NADP+ <=> 4-Phospho-L-aspartate + NADPH + H+ (R02291, EC 1.2.1.11). Catalysed by aspartate-semialdehyde dehydrogenase: asd-2 (Gbem_0909), asd-1 (Gbem_0910).
(3) L-Aspartate 4-semialdehyde => (2S,4S)-4-Hydroxy-2,3,4,5-tetrahydrodipicolinate. L-Aspartate 4-semialdehyde + Pyruvate <=> (2S,4S)-4-Hydroxy-2,3,4,5-tetrahydrodipicolinate + H2O (R10147, EC 4.3.3.7). Catalysed by 4-hydroxy-tetrahydrodipicolinate synthase: dapA (Gbem_4054).
(4) (2S,4S)-4-Hydroxy-2,3,4,5-tetrahydrodipicolinate => 2,3,4,5-Tetrahydrodipicolinate. 2,3,4,5-Tetrahydrodipicolinate + NAD+ + H2O <=> (2S,4S)-4-Hydroxy-2,3,4,5-tetrahydrodipicolinate + NADH + H+ (R04198, EC 1.17.1.8). Catalysed by 4-hydroxy-tetrahydrodipicolinate reductase: dapB (Gbem_4053). Alternatively: 2,3,4,5-Tetrahydrodipicolinate + NADP+ + H2O <=> (2S,4S)-4-Hydroxy-2,3,4,5-tetrahydrodipicolinate + NADPH + H+ (R04199, EC 1.17.1.8). Catalysed by 4-hydroxy-tetrahydrodipicolinate reductase: dapB.
(5) 2,3,4,5-Tetrahydrodipicolinate => LL-2,6-Diaminoheptanedioate. LL-2,6-Diaminoheptanedioate + 2-Oxoglutarate <=> 2,3,4,5-Tetrahydrodipicolinate + L-Glutamate + H2O (R07613, EC 2.6.1.83). Catalysed by LL-diaminopimelate aminotransferase: dapL (Gbem_4052).
(6) LL-2,6-Diaminoheptanedioate <=> meso-2,6-Diaminoheptanedioate (R02735, EC 5.1.1.7). Catalysed by diaminopimelate epimerase: dapF (Gbem_0358).
(7) meso-2,6-Diaminoheptanedioate => L-Lysine. meso-2,6-Diaminoheptanedioate <=> L-Lysine + CO2 (R00451, EC 4.1.1.20). Catalysed by diaminopimelate decarboxylase: tabA (Gbem_2859), lysA (Gbem_4055).

[Methionine biosynthesis, aspartate => homoserine => methionine (module M00017, complete in this genome)]
(1) L-Aspartate => 4-Phospho-L-aspartate. Reaction R00480 (Gbem_1264), as in step 1 of module M00527.
(2) 4-Phospho-L-aspartate => L-Aspartate 4-semialdehyde. Reaction R02291 (asd-2, asd-1), as in step 2 of module M00527.
(3) L-Aspartate 4-semialdehyde => L-Homoserine. L-Homoserine + NAD+ <=> L-Aspartate 4-semialdehyde + NADH + H+ (R01773, EC 1.1.1.3). Catalysed by homoserine dehydrogenase: hom (Gbem_3019). Alternatively: L-Homoserine + NADP+ <=> L-Aspartate 4-semialdehyde + NADPH + H+ (R01775, EC 1.1.1.3). Catalysed by homoserine dehydrogenase: hom.
(4) L-Homoserine => O-Succinyl-L-homoserine. Succinyl-CoA + L-Homoserine <=> CoA + O-Succinyl-L-homoserine (R01777, EC 2.3.1.46). Catalysed by homoserine O-acetyltransferase/O-succinyltransferase: metX (Gbem_0349).
(5) O-Succinyl-L-homoserine => L-Cystathionine. O-Succinyl-L-homoserine + L-Cysteine <=> L-Cystathionine + Succinate (R03260, EC 2.5.1.48). Catalysed by cystathionine gamma-synthase: metC-1 (Gbem_2218).
(6) From the product of step 3: L-Homoserine => O-Phospho-L-homoserine. Reaction R01771. No gene is listed for this step.
(7) O-Phospho-L-homoserine => L-Cystathionine. Reaction R13363. No gene is listed for this step.
(8) L-Cystathionine => L-Homocysteine. L-Cystathionine + H2O <=> L-Homocysteine + Ammonia + Pyruvate (R01286, EC 4.4.1.13). Catalysed by cysteine-S-conjugate beta-lyase: metC-2 (Gbem_2219); cysteine-S-conjugate beta-lyase: Gbem_0056.
(9) L-Homocysteine => L-Methionine. 5-Methyltetrahydrofolate + L-Homocysteine <=> Tetrahydrofolate + L-Methionine (R00946, EC 2.1.1.13). Catalysed by 5-methyltetrahydrofolate--homocysteine methyltransferase: metH (Gbem_0277); methionine synthase / methylenetetrahydrofolate reductase (NADH): metF-2 (Gbem_0613).

[Shikimate pathway, phosphoenolpyruvate + erythrose-4P => chorismate (module M00022, complete in this genome)]
(1) Phosphoenolpyruvate + D-Erythrose 4-phosphate => 2-Dehydro-3-deoxy-D-arabino-heptonate 7-phosphate. Phosphoenolpyruvate + D-Erythrose 4-phosphate + H2O <=> 2-Dehydro-3-deoxy-D-arabino-heptonate 7-phosphate + Orthophosphate (R01826, EC 2.5.1.54). Catalysed by 3-deoxy-7-phosphoheptulonate synthase: aroF (Gbem_1962), aroH (Gbem_2723); 3-deoxy-7-phosphoheptulonate synthase: aroG-2 (Gbem_3549).
(2) 2-Dehydro-3-deoxy-D-arabino-heptonate 7-phosphate => 3-Dehydroquinate. 2-Dehydro-3-deoxy-D-arabino-heptonate 7-phosphate <=> 3-Dehydroquinate + Orthophosphate (R03083, EC 4.2.3.4). Catalysed by 3-dehydroquinate synthase: aroB-1 (Gbem_1556), aroB-2 (Gbem_1816).
(3) 3-Dehydroquinate => 3-Dehydroshikimate. 3-Dehydroquinate <=> 3-Dehydroshikimate + H2O (R03084, EC 4.2.1.10). Catalysed by 3-dehydroquinate dehydratase II: aroQ (Gbem_1559).
(4) 3-Dehydroshikimate => Shikimate. Shikimate + NADP+ <=> 3-Dehydroshikimate + NADPH + H+ (R02413, EC 1.1.1.25). Catalysed by shikimate dehydrogenase: aroE (Gbem_2596).
(5) Shikimate => Shikimate 3-phosphate. ATP + Shikimate <=> ADP + Shikimate 3-phosphate (R02412, EC 2.7.1.71). Catalysed by shikimate kinase: aroK-2 (Gbem_0200), aroK-1 (Gbem_1555).
(6) Shikimate 3-phosphate => 5-O-(1-Carboxyvinyl)-3-phosphoshikimate. Phosphoenolpyruvate + Shikimate 3-phosphate <=> Orthophosphate + 5-O-(1-Carboxyvinyl)-3-phosphoshikimate (R03460, EC 2.5.1.19). Catalysed by 3-phosphoshikimate 1-carboxyvinyltransferase: aroA (Gbem_3258).
(7) 5-O-(1-Carboxyvinyl)-3-phosphoshikimate => Chorismate. 5-O-(1-Carboxyvinyl)-3-phosphoshikimate <=> Chorismate + Orthophosphate (R01714, EC 4.2.3.5). Catalysed by chorismate synthase: aroC-2 (Gbem_0823), aroC-1 (Gbem_1554).

[Tryptophan biosynthesis, chorismate => tryptophan (module M00023, complete in this genome)]
(1) Chorismate => Anthranilate. Chorismate + Ammonia <=> Anthranilate + Pyruvate + H2O (R00985, EC 4.1.3.27). Catalysed by anthranilate synthase component I: trpE (Gbem_2413); anthranilate synthase component II: trpG (Gbem_1955). Alternatively: Chorismate + L-Glutamine <=> Anthranilate + Pyruvate + L-Glutamate (R00986, EC 4.1.3.27). Catalysed by anthranilate synthase component I: trpE; anthranilate synthase component II: trpG.
(2) Anthranilate => N-(5-Phospho-D-ribosyl)anthranilate. N-(5-Phospho-D-ribosyl)anthranilate + Diphosphate <=> Anthranilate + 5-Phospho-alpha-D-ribose 1-diphosphate (R01073, EC 2.4.2.18). Catalysed by anthranilate phosphoribosyltransferase: trpD (Gbem_1956).
(3) N-(5-Phospho-D-ribosyl)anthranilate <=> 1-(2-Carboxyphenylamino)-1-deoxy-D-ribulose 5-phosphate (R03509, EC 5.3.1.24). Catalysed by phosphoribosylanthranilate isomerase: trpF (Gbem_1960).
(4) 1-(2-Carboxyphenylamino)-1-deoxy-D-ribulose 5-phosphate => Indoleglycerol phosphate. 1-(2-Carboxyphenylamino)-1-deoxy-D-ribulose 5-phosphate <=> Indoleglycerol phosphate + CO2 + H2O (R03508, EC 4.1.1.48). Catalysed by indole-3-glycerol phosphate synthase: trpC (Gbem_1957).
(5) Indoleglycerol phosphate => L-Tryptophan. L-Serine + Indoleglycerol phosphate <=> L-Tryptophan + D-Glyceraldehyde 3-phosphate + H2O (R02722, EC 4.2.1.20). Catalysed by tryptophan synthase alpha chain: trpA (Gbem_3350); tryptophan synthase beta chain: trpB1 (Gbem_3321); tryptophan synthase beta chain: trpB2 (Gbem_1958).

[Ornithine biosynthesis, glutamate => ornithine (module M00028, complete in this genome)]
(1) L-Glutamate => N-Acetyl-L-glutamate. Acetyl-CoA + L-Glutamate <=> CoA + N-Acetyl-L-glutamate (R00259, EC 2.3.1.1). Catalysed by amino-acid N-acetyltransferase: argA (Gbem_2443); glutamate N-acetyltransferase / amino-acid N-acetyltransferase: argJ (Gbem_1527).
(2) N-Acetyl-L-glutamate => N-Acetyl-L-glutamate 5-phosphate. ATP + N-Acetyl-L-glutamate <=> ADP + N-Acetyl-L-glutamate 5-phosphate (R02649, EC 2.7.2.8). Catalysed by acetylglutamate kinase: argB (Gbem_3635).
(3) N-Acetyl-L-glutamate 5-phosphate => N-Acetyl-L-glutamate 5-semialdehyde. N-Acetyl-L-glutamate 5-semialdehyde + Orthophosphate + NADP+ <=> N-Acetyl-L-glutamate 5-phosphate + NADPH + H+ (R03443, EC 1.2.1.38). Catalysed by N-acetyl-gamma-glutamyl-phosphate reductase: argC (Gbem_0914).
(4) N-Acetyl-L-glutamate 5-semialdehyde => N-Acetylornithine. N-Acetylornithine + 2-Oxoglutarate <=> N-Acetyl-L-glutamate 5-semialdehyde + L-Glutamate (R02283, EC 2.6.1.11). Catalysed by acetylornithine/N-succinyldiaminopimelate aminotransferase: argD (Gbem_3636).
(5) N-Acetylornithine => L-Ornithine. N-Acetylornithine + H2O <=> Acetate + L-Ornithine (R00669, EC 3.5.1.16). Catalysed by acetylornithine deacetylase: argE (Gbem_3178). Alternatively: N-Acetylornithine + L-Glutamate <=> L-Ornithine + N-Acetyl-L-glutamate (R02282, EC 2.3.1.35). Catalysed by glutamate N-acetyltransferase / amino-acid N-acetyltransferase: argJ.

[Glycolysis, core module involving three-carbon compounds (module M00002, complete in this genome)]
(1) Glycerone phosphate <=> D-Glyceraldehyde 3-phosphate. D-Glyceraldehyde 3-phosphate <=> Glycerone phosphate (R01015, EC 5.3.1.1). Catalysed by triosephosphate isomerase (TIM): tpi (Gbem_2338).
(2) D-Glyceraldehyde 3-phosphate <=> 3-Phospho-D-glyceroyl phosphate. D-Glyceraldehyde 3-phosphate + Orthophosphate + NAD+ <=> 3-Phospho-D-glyceroyl phosphate + NADH + H+ (R01061, EC 1.2.1.12). Catalysed by glyceraldehyde 3-phosphate dehydrogenase (phosphorylating): gapA (Gbem_2336), gapB (Gbem_3789).
(3) 3-Phospho-D-glyceroyl phosphate <=> 3-Phospho-D-glycerate. ATP + 3-Phospho-D-glycerate <=> ADP + 3-Phospho-D-glyceroyl phosphate (R01512, EC 2.7.2.3). Catalysed by phosphoglycerate kinase: pgk (Gbem_2337).
(4) 3-Phospho-D-glycerate <=> 2-Phospho-D-glycerate. 2-Phospho-D-glycerate <=> 3-Phospho-D-glycerate (R01518, EC 5.4.2.11, 5.4.2.12). Catalysed by 2,3-bisphosphoglycerate-dependent phosphoglycerate mutase: gpmA (Gbem_3501); 2,3-bisphosphoglycerate-independent phosphoglycerate mutase: gpmI (Gbem_3774); 2,3-bisphosphoglycerate-independent phosphoglycerate mutase: Gbem_1879.
(5) 2-Phospho-D-glycerate <=> Phosphoenolpyruvate. 2-Phospho-D-glycerate <=> Phosphoenolpyruvate + H2O (R00658, EC 4.2.1.11). Catalysed by enolase 1/2/3: eno (Gbem_0996).
(6) Phosphoenolpyruvate => Pyruvate. ATP + Pyruvate <=> ADP + Phosphoenolpyruvate (R00200, EC 2.7.1.40). Catalysed by pyruvate kinase: pyk (Gbem_1182).

[Pentose phosphate pathway, non-oxidative phase, fructose-6P => ribose-5P (module M00007, complete in this genome)]
(1) D-Fructose 6-phosphate + D-Glyceraldehyde 3-phosphate <=> D-Erythrose 4-phosphate + D-Xylulose 5-phosphate (R01067, EC 2.2.1.1). Catalysed by transketolase: tklA (Gbem_0279), tklB (Gbem_0280), tkt (Gbem_1379).
(2) D-Erythrose 4-phosphate + D-Fructose 6-phosphate <=> Sedoheptulose 7-phosphate + D-Glyceraldehyde 3-phosphate. Sedoheptulose 7-phosphate + D-Glyceraldehyde 3-phosphate <=> D-Erythrose 4-phosphate + D-Fructose 6-phosphate (R08575, EC 2.2.1.2). Catalysed by transaldolase: Gbem_0610, Gbem_1380.
(3) Sedoheptulose 7-phosphate + D-Glyceraldehyde 3-phosphate <=> D-Ribose 5-phosphate + D-Xylulose 5-phosphate (R01641, EC 2.2.1.1). Catalysed by transketolase: tklA, tklB, tkt.
(4) D-Xylulose 5-phosphate <=> D-Ribulose 5-phosphate. D-Ribulose 5-phosphate <=> D-Xylulose 5-phosphate (R01529, EC 5.1.3.1). Catalysed by ribulose-phosphate 3-epimerase: rpe (Gbem_3527).
(5) D-Ribulose 5-phosphate <=> D-Ribose 5-phosphate. D-Ribose 5-phosphate <=> D-Ribulose 5-phosphate (R01056, EC 5.3.1.6). Catalysed by ribose 5-phosphate isomerase B: rpiB (Gbem_3103).

[Citrate cycle, first carbon oxidation, oxaloacetate => 2-oxoglutarate (module M00010, complete in this genome)]
(1) Oxaloacetate + Acetyl-CoA => Citrate. Citrate + CoA <=> Acetyl-CoA + H2O + Oxaloacetate (R00351, EC 2.3.3.1). Catalysed by citrate synthase: gltA-1 (Gbem_1652), gltA-2 (Gbem_3905).
(2) Citrate => Isocitrate. Citrate <=> cis-Aconitate + H2O (R01325, EC 4.2.1.3). Catalysed by aconitate hydratase 2 / 2-methylisocitrate dehydratase: acnB (Gbem_1294); aconitate hydratase A / 2-methylisocitrate dehydratase: acnA (Gbem_2173), Gbem_2258. Then: Isocitrate <=> cis-Aconitate + H2O (R01900, EC 4.2.1.3). Catalysed by aconitate hydratase 2 / 2-methylisocitrate dehydratase: acnB; aconitate hydratase A / 2-methylisocitrate dehydratase: acnA, Gbem_2258. Alternatively: Citrate <=> Isocitrate (R01324, EC 4.2.1.3). Catalysed by aconitate hydratase 2 / 2-methylisocitrate dehydratase: acnB; aconitate hydratase A / 2-methylisocitrate dehydratase: acnA, Gbem_2258.
(3) Isocitrate => 2-Oxoglutarate. Isocitrate + NADP+ <=> Oxalosuccinate + NADPH + H+ (R01899, EC 1.1.1.42). Catalysed by isocitrate dehydrogenase: icd (Gbem_2901). Then: Oxalosuccinate <=> 2-Oxoglutarate + CO2 (R00268, EC 1.1.1.42). Catalysed by isocitrate dehydrogenase: icd. Alternatively: Isocitrate + NADP+ <=> 2-Oxoglutarate + CO2 + NADPH + H+ (R00267, EC 1.1.1.42). Catalysed by isocitrate dehydrogenase: icd.

[Proline biosynthesis, glutamate => proline (module M00015, complete in this genome)]
(1) L-Glutamate => L-Glutamyl 5-phosphate. ATP + L-Glutamate <=> ADP + L-Glutamyl 5-phosphate (R00239, EC 2.7.2.11). Catalysed by glutamate 5-kinase: proB (Gbem_3779).
(2) L-Glutamyl 5-phosphate => L-Glutamate 5-semialdehyde. L-Glutamate 5-semialdehyde + Orthophosphate + NADP+ <=> L-Glutamyl 5-phosphate + NADPH + H+ (R03313, EC 1.2.1.41). Catalysed by glutamate-5-semialdehyde dehydrogenase: proA (Gbem_3778).
(3) L-Glutamate 5-semialdehyde => (S)-1-Pyrroline-5-carboxylate. L-Glutamate 5-semialdehyde <=> (S)-1-Pyrroline-5-carboxylate + H2O (R03314). Non-enzymatic.
(4) (S)-1-Pyrroline-5-carboxylate => L-Proline. L-Proline + NADP+ <=> (S)-1-Pyrroline-5-carboxylate + NADPH + H+ (R01251, EC 1.5.1.2). Catalysed by pyrroline-5-carboxylate reductase: proC (Gbem_3383).

[Arginine biosynthesis, ornithine => arginine (module M00844, complete in this genome)]
(1) Carbamoyl phosphate + L-Ornithine => L-Citrulline. Carbamoyl phosphate + L-Ornithine <=> Orthophosphate + L-Citrulline (R01398, EC 2.1.3.3). Catalysed by ornithine carbamoyltransferase: argF (Gbem_3637).
(2) L-Citrulline + L-Aspartate => N-(L-Arginino)succinate. ATP + L-Citrulline + L-Aspartate <=> AMP + Diphosphate + N-(L-Arginino)succinate (R01954, EC 6.3.4.5). Catalysed by argininosuccinate synthase: argG (Gbem_3638).
(3) N-(L-Arginino)succinate => L-Arginine + Fumarate. N-(L-Arginino)succinate <=> Fumarate + L-Arginine (R01086, EC 4.3.2.1). Catalysed by argininosuccinate lyase: argH (Gbem_3641).

[Cysteine biosynthesis, serine => cysteine (module M00021, complete in this genome)]
(1) L-Serine => O-Acetyl-L-serine. L-Serine + Acetyl-CoA <=> O-Acetyl-L-serine + CoA (R00586, EC 2.3.1.30). Catalysed by serine O-acetyltransferase: cysE-1 (Gbem_1644), cysE-2 (Gbem_1779).
(2) O-Acetyl-L-serine + Hydrogen sulfide => L-Cysteine. O-Acetyl-L-serine + Hydrogen sulfide <=> L-Cysteine + Acetate (R00897, EC 2.5.1.47). Catalysed by cysteine synthase: cysK (Gbem_1983).

[Histidine biosynthesis, PRPP => histidine (module M00026, partly present)]
(1) 5-Phospho-alpha-D-ribose 1-diphosphate => 1-(5-Phospho-D-ribosyl)-ATP. 1-(5-Phospho-D-ribosyl)-ATP + Diphosphate <=> ATP + 5-Phospho-alpha-D-ribose 1-diphosphate (R01071, EC 2.4.2.17). Catalysed by ATP phosphoribosyltransferase: hisGL (Gbem_0727), hisGS (Gbem_3706); ATP phosphoribosyltransferase regulatory subunit: hisZ (Gbem_0553).
(2) 1-(5-Phospho-D-ribosyl)-ATP => Phosphoribosyl-AMP. 1-(5-Phospho-D-ribosyl)-ATP + H2O <=> Phosphoribosyl-AMP + Diphosphate (R04035, EC 3.6.1.31). Catalysed by phosphoribosyl-ATP pyrophosphohydrolase: hisE (Gbem_3699).
(3) Phosphoribosyl-AMP => 5-(5-Phospho-D-ribosylaminoformimino)-1-(5-phosphoribosyl)-imidazole-4-carboxamide. Phosphoribosyl-AMP + H2O <=> 5-(5-Phospho-D-ribosylaminoformimino)-1-(5-phosphoribosyl)-imidazole-4-carboxamide (R04037, EC 3.5.4.19). Catalysed by phosphoribosyl-AMP cyclohydrolase: hisI (Gbem_0726).
(4) 5-(5-Phospho-D-ribosylaminoformimino)-1-(5-phosphoribosyl)-imidazole-4-carboxamide <=> N-(5'-Phospho-D-1'-ribulosylformimino)-5-amino-1-(5''-phospho-D-ribosyl)-4-imidazolecarboxamide (R04640, EC 5.3.1.16). Catalysed by phosphoribosylformimino-5-aminoimidazole carboxamide ribotide isomerase: hisA (Gbem_3701).
(5) N-(5'-Phospho-D-1'-ribulosylformimino)-5-amino-1-(5''-phospho-D-ribosyl)-4-imidazolecarboxamide => D-erythro-1-(Imidazol-4-yl)glycerol 3-phosphate. N-(5'-Phospho-D-1'-ribulosylformimino)-5-amino-1-(5''-phospho-D-ribosyl)-4-imidazolecarboxamide + L-Glutamine <=> D-erythro-1-(Imidazol-4-yl)glycerol 3-phosphate + 1-(5'-Phosphoribosyl)-5-amino-4-imidazolecarboxamide + L-Glutamate (R04558, EC 4.3.2.10). Catalysed by imidazole glycerol-phosphate synthase subunit HisF: hisF (Gbem_3700); imidazole glycerol-phosphate synthase subunit HisH: hisH (Gbem_3702).
(6) D-erythro-1-(Imidazol-4-yl)glycerol 3-phosphate => 3-(Imidazol-4-yl)-2-oxopropyl phosphate. D-erythro-1-(Imidazol-4-yl)glycerol 3-phosphate <=> 3-(Imidazol-4-yl)-2-oxopropyl phosphate + H2O (R03457, EC 4.2.1.19). Catalysed by imidazoleglycerol-phosphate dehydratase: hisB (Gbem_3703).
(7) 3-(Imidazol-4-yl)-2-oxopropyl phosphate => L-Histidinol phosphate. L-Histidinol phosphate + 2-Oxoglutarate <=> 3-(Imidazol-4-yl)-2-oxopropyl phosphate + L-Glutamate (R03243, EC 2.6.1.9). Catalysed by histidinol-phosphate aminotransferase: hisC (Gbem_0236).
(8) L-Histidinol phosphate => L-Histidinol. Reaction R03013. No gene is listed for this step.
(9) L-Histidinol => L-Histidinal. L-Histidinol + NAD+ <=> L-Histidinal + NADH + H+ (R03012, EC 1.1.1.23). Catalysed by histidinol dehydrogenase: hisD (Gbem_3704).
(10) L-Histidinal => L-Histidine. L-Histidinal + H2O + NAD+ <=> L-Histidine + NADH + H+ (R01163, EC 1.1.1.23). Catalysed by histidinol dehydrogenase: hisD.

[Phenylalanine biosynthesis, chorismate => phenylpyruvate => phenylalanine (module M00024, partly present)]
(1) Chorismate <=> Prephenate (R01715, EC 5.4.99.5). Catalysed by chorismate mutase: Gbem_1875; chorismate mutase / prephenate dehydratase: pheA (Gbem_3260).
(2) Prephenate => Phenylpyruvate. Prephenate <=> Phenylpyruvate + H2O + CO2 (R01373, EC 4.2.1.51). Catalysed by chorismate mutase / prephenate dehydratase: pheA.
(3) Phenylpyruvate => L-Phenylalanine. L-Phenylalanine + 2-Oxoglutarate <=> Phenylpyruvate + L-Glutamate (R00694, EC 2.6.1.1, 2.6.1.9). Catalysed by histidinol-phosphate aminotransferase: hisC; aspartate aminotransferase: Gbem_3287.

[Tyrosine biosynthesis, chorismate => HPP => tyrosine (module M00025, partly present)]
(1) Chorismate => Prephenate. Reaction R01715 (Gbem_1875, pheA), as in step 1 of module M00024.
(2) Prephenate => 3-(4-Hydroxyphenyl)pyruvate. Prephenate + NAD+ <=> 3-(4-Hydroxyphenyl)pyruvate + CO2 + NADH + H+ (R01728, EC 1.3.1.12). Catalysed by prephenate dehydrogenase: tyrA (Gbem_3259).
(3) 3-(4-Hydroxyphenyl)pyruvate => L-Tyrosine. L-Tyrosine + 2-Oxoglutarate <=> 3-(4-Hydroxyphenyl)pyruvate + L-Glutamate (R00734, EC 2.6.1.1, 2.6.1.9). Catalysed by histidinol-phosphate aminotransferase: hisC; aspartate aminotransferase: Gbem_3287.

[Isoleucine biosynthesis, pyruvate => 2-oxobutanoate (module M00535, partly present)]
(1) Pyruvate => (R)-2-Methylmalate. Reaction R07399. No gene is listed for this step.
(2) (R)-2-Methylmalate => 2-Methylmaleate. (R)-2-Methylmalate <=> 2-Methylmaleate + H2O (R03896, EC 4.2.1.35). Catalysed by 3-isopropylmalate/(R)-2-methylmalate dehydratase large subunit: leuC (Gbem_2737); 3-isopropylmalate/(R)-2-methylmalate dehydratase small subunit: leuD (Gbem_2736).
(3) 2-Methylmaleate => D-erythro-3-Methylmalate. 2-Methylmaleate + H2O <=> D-erythro-3-Methylmalate (R03898, EC 4.2.1.35). Catalysed by 3-isopropylmalate/(R)-2-methylmalate dehydratase large subunit: leuC; 3-isopropylmalate/(R)-2-methylmalate dehydratase small subunit: leuD.
(4) D-erythro-3-Methylmalate => 2-Oxobutanoate. 2-Oxobutanoate + CO2 + NADH + H+ <=> D-erythro-3-Methylmalate + NAD+ (R00994, EC 1.1.1.85). Catalysed by 3-isopropylmalate dehydrogenase: leuB (Gbem_0908).

[Formaldehyde assimilation, ribulose monophosphate pathway (module M00345, partly present)]
(1) D-Ribulose 5-phosphate + Formaldehyde <=> D-arabino-Hex-3-ulose 6-phosphate. Reaction R05338. No gene is listed for this step.
(2) D-arabino-Hex-3-ulose 6-phosphate <=> D-Fructose 6-phosphate. Reaction R05339. No gene is listed for this step.
(3) D-Fructose 6-phosphate <=> D-Fructose 1,6-bisphosphate. ATP + D-Fructose 6-phosphate <=> ADP + D-Fructose 1,6-bisphosphate (R00756, EC 2.7.1.11). Catalysed by 6-phosphofructokinase 1: pfk-2 (Gbem_2448); 6-phosphofructokinase 2: pfk-4 (Gbem_3234); ATP-dependent phosphofructokinase / diphosphate-dependent phosphofructokinase: pfk-3 (Gbem_2820), pfk-1 (Gbem_3014).
(4) D-Fructose 1,6-bisphosphate <=> D-Glyceraldehyde 3-phosphate. D-Fructose 1,6-bisphosphate <=> Glycerone phosphate + D-Glyceraldehyde 3-phosphate (R01068, EC 4.1.2.13). Catalysed by fructose-bisphosphate aldolase, class II: Gbem_1007.

[Further reactions]
  N-Succinyl-2-L-amino-6-oxoheptanedioate => N-Succinyl-LL-2,6-diaminoheptanedioate. N-Succinyl-LL-2,6-diaminoheptanedioate + 2-Oxoglutarate <=> N-Succinyl-2-L-amino-6-oxoheptanedioate + L-Glutamate (R04475, EC 2.6.1.17). Catalysed by acetylornithine/N-succinyldiaminopimelate aminotransferase: argD.
  N-Acetyl-L-citrulline => L-Citrulline. N-Acetyl-L-citrulline + H2O <=> Acetate + L-Citrulline (R09107, EC 3.5.1.16). Catalysed by acetylornithine deacetylase: argE.
  L-Threonine => 2-Oxobutanoate. L-Threonine <=> 2-Oxobutanoate + Ammonia (R00996, EC 4.3.1.19). Catalysed by threonine dehydratase: tdcB (Gbem_3689).
  L-Methionine => S-Adenosyl-L-methionine. Orthophosphate + Diphosphate + S-Adenosyl-L-methionine <=> ATP + L-Methionine + H2O (R00177, EC 2.5.1.6). Catalysed by S-adenosylmethionine synthetase: metK-1 (Gbem_1341), metK-3 (Gbem_1725), metK-2 (Gbem_3284).
  S-Adenosyl-L-homocysteine => S-Ribosyl-L-homocysteine. S-Adenosyl-L-homocysteine + H2O <=> S-Ribosyl-L-homocysteine + Adenine (R00194, EC 3.2.2.9). Catalysed by adenosylhomocysteine nucleosidase: Gbem_0877.
  L-Arginine => L-Ornithine + Urea. L-Arginine + H2O <=> L-Ornithine + Urea (R00551, EC 3.5.3.1). Catalysed by arginase: Gbem_1886.
  O-Phospho-L-homoserine => L-Threonine. O-Phospho-L-homoserine + H2O <=> L-Threonine + Orthophosphate (R01466, EC 4.2.3.1). Catalysed by threonine synthase: thrC (Gbem_1298).
  3-Phospho-D-glycerate <=> 3-Phosphonooxypyruvate. 3-Phospho-D-glycerate + NAD+ <=> 3-Phosphonooxypyruvate + NADH + H+ (R01513, EC 1.1.1.95). Catalysed by D-3-phosphoglycerate dehydrogenase / 2-oxoglutarate reductase: serA (Gbem_1961).
  L-Arogenate => L-Phenylalanine. L-Arogenate <=> L-Phenylalanine + H2O + CO2 (R00691, EC 4.2.1.51). Catalysed by chorismate mutase / prephenate dehydratase: pheA.
  D-Ribose 5-phosphate => 5-Phospho-alpha-D-ribose 1-diphosphate. ATP + D-Ribose 5-phosphate <=> AMP + 5-Phospho-alpha-D-ribose 1-diphosphate (R01049, EC 2.7.6.1). Catalysed by ribose-phosphate pyrophosphokinase: prsA (Gbem_2768).
  Pyruvate => Oxaloacetate. ATP + Pyruvate + HCO3- <=> ADP + Orthophosphate + Oxaloacetate (R00344, EC 6.4.1.1). Catalysed by pyruvate carboxylase: pyc (Gbem_0273).
  3-Methyl-2-oxobutanoic acid => alpha-Isopropylmalate. alpha-Isopropylmalate + CoA <=> Acetyl-CoA + 3-Methyl-2-oxobutanoic acid + H2O (R01213, EC 2.3.3.13). Catalysed by 2-isopropylmalate synthase: cimA (Gbem_1265), leuA (Gbem_2742).
  alpha-Isopropylmalate => (2R,3S)-3-Isopropylmalate. (2R,3S)-3-Isopropylmalate <=> alpha-Isopropylmalate (R10170, EC 4.2.1.33). Catalysed by 3-isopropylmalate/(R)-2-methylmalate dehydratase large subunit: leuC; 3-isopropylmalate/(R)-2-methylmalate dehydratase small subunit: leuD.
  (2R,3S)-3-Isopropylmalate => 4-Methyl-2-oxopentanoate. (2R,3S)-3-Isopropylmalate + NAD+ <=> 4-Methyl-2-oxopentanoate + CO2 + NADH + H+ (R10052, EC 1.1.1.85). Catalysed by 3-isopropylmalate dehydrogenase: leuB.
  L-Aspartate <=> Oxaloacetate. L-Aspartate + 2-Oxoglutarate <=> Oxaloacetate + L-Glutamate (R00355, EC 2.6.1.1). Catalysed by aspartate aminotransferase: Gbem_3287.
  L-Aspartate => L-Asparagine. ATP + L-Aspartate + L-Glutamine + H2O <=> AMP + Diphosphate + L-Asparagine + L-Glutamate (R00578, EC 6.3.5.4). Catalysed by asparagine synthase (glutamine-hydrolysing): asnB-3 (Gbem_1081), asnB-4 (Gbem_1615), asnB-5 (Gbem_1778).
  L-Glutamate => L-Glutamine. ATP + L-Glutamate + Ammonia <=> ADP + Orthophosphate + L-Glutamine (R00253, EC 6.3.1.2). Catalysed by glutamine synthetase: glnA-1 (Gbem_3077), glnA-2 (Gbem_3079).
  L-Glutamine => L-Glutamate. 2 L-Glutamate + NADP+ <=> L-Glutamine + 2-Oxoglutarate + NADPH + H+ (R00114, EC 1.4.1.13). Catalysed by glutamate synthase (NADPH) large chain: gltB (Gbem_2866); glutamate synthase (NADPH) small chain: nfnA (Gbem_0021), gltD (Gbem_2867).
  L-Threonine <=> Glycine. L-Threonine <=> Glycine + Acetaldehyde (R00751, EC 4.1.2.48). Catalysed by threonine aldolase: ltaE (Gbem_1928), ltaA (Gbem_3418).
  Glycine <=> L-Serine. 5,10-Methylenetetrahydrofolate + Glycine + H2O <=> Tetrahydrofolate + L-Serine (R00945, EC 2.1.2.1). Catalysed by glycine hydroxymethyltransferase: glyA (Gbem_3102).
  L-Serine => Pyruvate. L-Serine <=> Pyruvate + Ammonia (R00220, EC 4.3.1.19). Catalysed by threonine dehydratase: tdcB.
  2-Oxoglutarate <=> L-Glutamate. L-Alanine + 2-Oxoglutarate <=> Pyruvate + L-Glutamate (R00258, EC 2.6.1.2). Catalysed by alanine-synthesizing transaminase: Gbem_0627.
  (S)-1-Pyrroline-5-carboxylate => L-Proline. L-Proline + NAD+ <=> (S)-1-Pyrroline-5-carboxylate + NADH + H+ (R01248, EC 1.5.1.2). Catalysed by pyrroline-5-carboxylate reductase: proC.
  O-Phospho-L-serine => L-Cysteine. O-Phospho-L-serine + Hydrogen sulfide <=> L-Cysteine + Orthophosphate (R07274, EC 2.5.1.47). Catalysed by cysteine synthase: cysK.
  O-Acetyl-L-serine => S-Sulfo-L-cysteine. O-Acetyl-L-serine + Thiosulfate <=> S-Sulfo-L-cysteine + Acetate (R03132, EC 2.5.1.144). Catalysed by S-sulfo-L-cysteine synthase (O-acetyl-L-serine-dependent): cysM (Gbem_3163).
  L-Histidinol => L-Histidine. L-Histidinol + 2 NAD+ + H2O <=> L-Histidine + 2 NADH + 2 H+ (R01158, EC 1.1.1.23). Catalysed by histidinol dehydrogenase: hisD.
  L-Leucine <=> 4-Methyl-2-oxopentanoate. L-Leucine + 2-Oxoglutarate <=> 4-Methyl-2-oxopentanoate + L-Glutamate (R01090, EC 2.6.1.42). Catalysed by branched-chain amino acid aminotransferase: ilvE.

[Modules complete in this genome]
  Lysine biosynthesis, DAP aminotransferase pathway, aspartate => lysine (M00527)
  Valine/isoleucine biosynthesis, pyruvate => valine / 2-oxobutanoate => isoleucine (M00019)
  Cysteine biosynthesis, serine => cysteine (M00021)
  Shikimate pathway, phosphoenolpyruvate + erythrose-4P => chorismate (M00022)
  Tryptophan biosynthesis, chorismate => tryptophan (M00023)
  Ornithine biosynthesis, glutamate => ornithine (M00028)
  Citrate cycle, first carbon oxidation, oxaloacetate => 2-oxoglutarate (M00010)
  Glycolysis, core module involving three-carbon compounds (M00002)
  PRPP biosynthesis, ribose-5P => PRPP (M00005)
  Pentose phosphate pathway, non-oxidative phase, fructose-6P => ribose-5P (M00007)
  Proline biosynthesis, glutamate => proline (M00015)
  Methionine biosynthesis, aspartate => homoserine => methionine (M00017)
  Isoleucine biosynthesis, threonine => 2-oxobutanoate => isoleucine (M00570)
  Leucine biosynthesis, 2-oxoisovalerate => 2-oxoisocaproate (M00432)
  Arginine biosynthesis, ornithine => arginine (M00844)
